# Cardiolipin Biosynthesis CL(10:0/13:0/18:2(9Z,11Z)/a-25:0) (SMP0177109, PW178801)

Organism: Homo sapiens
Category: Metabolite Pathway / Metabolic

## Description
Cardiolipin (CL) is an important component of the inner mitochondrial membrane where it constitutes about 20% of the total lipid composition. It is essential for the optimal function of numerous enzymes that are involved in mitochondrial energy metabolism (Wikipedia). Cardiolipin biosynthesis occurs mainly in the mitochondria, but there also exists an alternative synthesis route for CDP-diacylglycerol that takes place in the endoplasmic reticulum. This second route may supplement this pathway. All membrane-localized enzymes are coloured dark green in the image. First, dihydroxyacetone phosphate (or glycerone phosphate) from glycolysis is used by the cytosolic enzyme glycerol-3-phosphate dehydrogenase [NAD(+)] to synthesize sn-glycerol 3-phosphate. Second, the mitochondrial outer membrane enzyme glycerol-3-phosphate acyltransferase esterifies an acyl-group to the sn-1 position of sn-glycerol 3-phosphate to form 1-acyl-sn-glycerol 3-phosphate (lysophosphatidic acid or LPA). Third, the enzyme 1-acyl-sn-glycerol-3-phosphate acyltransferase converts LPA into phosphatidic acid (PA or 1,2-diacyl-sn-glycerol 3-phosphate) by esterifying an acyl-group to the sn-2 position of the glycerol backbone. PA is then transferred to the inner mitochondrial membrane to continue cardiolipin synthesis. Fourth, magnesium-dependent phosphatidate cytidylyltransferase catalyzes the conversion of PA into CDP-diacylglycerol. Fifth, CDP-diacylglycerol--glycerol-3-phosphate 3-phosphatidyltransferase synthesizes phosphatidylglycerophosphate (PGP). Sixth, phosphatidylglycerophosphatase and protein-tyrosine phosphatase dephosphorylates PGP to form phosphatidylglycerol (PG). Last, cardiolipin synthase catalyzes the synthesis of cardiolipin by transferring a phosphatidyl group from a second CDP-diacylglycerol to PG. It requires a divalent metal cation cofactor.

## Reactions among these elements
1. Dihydroxyacetone phosphate + NADH => Glycerol 3-phosphate + NAD; enzyme: Glycerol-3-phosphate dehydrogenase [NAD(+)], cytoplasmic (GPD1)
2. Decanoyl-CoA + Glycerol 3-phosphate => Coenzyme A + LysoPA(10:0/0:0); enzyme: Glycerol-3-phosphate acyltransferase (GPAM), glycerol-3-phosphate acyltransferase
3. LysoPA(10:0/0:0) + Tridecanoyl-CoA => Coenzyme A + PA(10:0/13:0); enzyme: 1-Acyl-sn-glycerol-3-phosphate acyltransferase epsilon

## Proteins
Glycerol-3-phosphate dehydrogenase [NAD(+)], cytoplasmic (GPD1, P21695); 1-Acyl-sn-glycerol-3-phosphate acyltransferase epsilon (AGPAT5, Q9NUQ2); Phosphatidate cytidylyltransferase 2 (CDS2, O95674); CDP-diacylglycerol--glycerol-3-phosphate 3-phosphatidyltransferase, mitochondrial (PGS1, Q32NB8); Phosphatidylglycerophosphatase and protein-tyrosine phosphatase 1 (PTPMT1, Q8WUK0); Cardiolipin synthase (CRLS1, Q9UJA2); Glycerol-3-phosphate acyltransferase

## Genes in the diagram
GPAM

## Metabolites
CDP-DG(18:2(9Z,11Z)/a-25:0); Coenzyme A; Cytidine monophosphate; Cytidine triphosphate; Decanoyl-CoA; Dihydroxyacetone phosphate; Glycerol 3-phosphate; Hydrogen Ion; LysoPA(10:0/0:0); NAD; NADH; PA(10:0/13:0); PG(16:0/16:0); Phosphate; Pyrophosphate; Tridecanoyl-CoA; Water

## References
PMID 16678169, PMID 21173190, PMID 22409430, PMID 16460752, PMID 24549054, PMID 7772607, PMID 14702039, PMID 17974005